A KEGG organism pathway
Organism: Ehrlichia chaffeensis Saint Vincent (Prokaryotes > Bacteria > Alphaproteobacteria > Ehrlichia)
Derived from the reference map by orthology, which does not show that the pathway is active here.

Reactions
- (S)-3-Hydroxyhexadecanoyl-CoA <=> 3-Oxopalmitoyl-CoA. (S)-3-Hydroxyhexadecanoyl-CoA + NAD+ <=> 3-Oxopalmitoyl-CoA + NADH + H+ (R04737, EC 1.1.1.35). Catalysed by 3-hydroxyacyl-CoA dehydrogenase: ECHSTV_0533.
- (S)-3-Hydroxytetradecanoyl-CoA <=> 3-Oxotetradecanoyl-CoA. (S)-3-Hydroxytetradecanoyl-CoA + NAD+ <=> 3-Oxotetradecanoyl-CoA + NADH (R04739, EC 1.1.1.35). Catalysed by 3-hydroxyacyl-CoA dehydrogenase: ECHSTV_0533.
- (S)-3-Hydroxydodecanoyl-CoA <=> 3-Oxododecanoyl-CoA. (S)-3-Hydroxydodecanoyl-CoA + NAD+ <=> 3-Oxododecanoyl-CoA + NADH + H+ (R04741, EC 1.1.1.35). Catalysed by 3-hydroxyacyl-CoA dehydrogenase: ECHSTV_0533.
- (S)-Hydroxydecanoyl-CoA <=> 3-Oxodecanoyl-CoA. (S)-Hydroxydecanoyl-CoA + NAD+ <=> 3-Oxodecanoyl-CoA + NADH + H+ (R04743, EC 1.1.1.35). Catalysed by 3-hydroxyacyl-CoA dehydrogenase: ECHSTV_0533.
- (S)-3-Hydroxyoctanoyl-CoA <=> 3-Oxooctanoyl-CoA. (S)-3-Hydroxyoctanoyl-CoA + NAD+ <=> 3-Oxooctanoyl-CoA + NADH + H+ (R04745, EC 1.1.1.35). Catalysed by 3-hydroxyacyl-CoA dehydrogenase: ECHSTV_0533.
- (S)-Hydroxyhexanoyl-CoA <=> 3-Oxohexanoyl-CoA. (S)-Hydroxyhexanoyl-CoA + NAD+ <=> 3-Oxohexanoyl-CoA + NADH + H+ (R04748, EC 1.1.1.35). Catalysed by 3-hydroxyacyl-CoA dehydrogenase: ECHSTV_0533.
- (S)-3-Hydroxybutanoyl-CoA <=> Acetoacetyl-CoA. (S)-3-Hydroxybutanoyl-CoA + NAD+ <=> Acetoacetyl-CoA + NADH + H+ (R01975, EC 1.1.1.35). Catalysed by 3-hydroxyacyl-CoA dehydrogenase: ECHSTV_0533.

The pathway described above: Fatty acid degradation - Ehrlichia chaffeensis Saint Vincent
KEGG pathway echv00071
Class: Metabolism > Lipid metabolism
